Pentose and glucuronate interconversions in Bacillus thuringiensis HD 771
Subsystem of AGORA2 Bacillus thuringiensis HD 771, a genome-scale metabolic model of Bacillus thuringiensis HD 771, version 2.01. It holds 3 reactions and 4 genes.

reaction | equation | compartment | EC | gene rule | PMID
L-arabinitol:NADP oxidoreductase | L-arabinitol + NADP+ <-> L-arabinose + H+ + NADPH | cytosol | 1.1.1.21 | BTG_RS19555 or BTG_RS22935 or BTG_RS28540 | -
L-ribulose-5-phosphate 3-epimerase | L-Ribulose 5-phosphate <-> L-Xylulose 5-phosphate | cytosol | 5.1.3.22, 5.-.-.- | 1218175.3.6130_38.peg | -
UDPglucoseNAD+ oxidoreductase | H2O + 2 NAD+ + UDPglucose <-> 3 H+ + 2 NADH + UDP-D-glucuronate | cytosol | 1.1.1.22 | - | -

Genes: BTG_RS19555, BTG_RS22935, BTG_RS28540, 1218175.3.6130_38.peg